Glycine, serine, alanine, and threonine metabolism in Escherichia coli O25b H4 ST131 str EC958
Subsystem of AGORA2 Escherichia coli O25b H4 ST131 str EC958, a genome-scale metabolic model of Escherichia coli O25b H4 ST131 str EC958, version 2.01. It holds 21 reactions and 26 genes.

- L-aspartate + ATP => 4-Phospho-L-aspartate + ADP in the cytosol. aspartate kinase, irreversible, encoded by 941322.6.135.peg or 941322.6.4485.peg or 941322.6.4537.peg.
- L-Aspartate 4-semialdehyde + NADP+ + phosphate <=> 4-Phospho-L-aspartate + H+ + NADPH in the cytosol. aspartate-semialdehyde dehydrogenase (EC 1.2.1.11), encoded by 941322.6.2684_2.peg or 941322.6.3883_2.peg.
- Choline + NAD+ => betaine aldehyde + H+ + NADH in the cytosol. choline dehydrogenase (EC 1.1.1.-, 1.1.1.1), encoded by EC958_RS01745.
- betaine aldehyde + H2O + NAD+ => glycine betaine + 2 H+ + NADH in the cytosol. betaine-aldehyde dehydrogenase (EC 1.2.1.8), encoded by EC958_RS01750.
- betaine aldehyde + H2O + NADP+ => glycine betaine + 2 H+ + NADPH in the cytosol. betaine-aldehyde dehydrogenase (EC 1.2.1.8), encoded by EC958_RS01750.
- L-homoserine + NAD+ <=> L-Aspartate 4-semialdehyde + H+ + NADH in the cytosol. homoserine dehydrogenase (NADH) (EC 1.1.1.3), encoded by 941322.6.135_1.peg or 941322.6.4485_1.peg.
- L-homoserine + NADP+ <=> L-Aspartate 4-semialdehyde + H+ + NADPH in the cytosol. homoserine dehydrogenase (NADPH) (EC 1.1.1.3), encoded by 941322.6.135.peg or 941322.6.4485.peg.
- ATP + L-homoserine => ADP + H+ + O-phosphonato-L-homoserine(2-) in the cytosol. homoserine kinase (EC 2.7.1.39), encoded by 941322.6.136_6.peg.
- H2O + O-phosphonato-L-homoserine(2-) => phosphate + L-threonine in the cytosol. Threonine Synthase (EC 4.2.3.1), encoded by 941322.6.137.peg.
- L-threonine => Acetaldehyde + Glycine in the cytosol. Threonine aldolase, encoded by 941322.6.987.peg.
- Glycine + H+ + Lipoylprotein => S-Aminomethyldihydrolipoylprotein + CO2 in the cytosol. glycine-cleavage complex (EC 1.4.4.2), encoded by EC958_RS16150.
- S-Aminomethyldihydrolipoylprotein + 5,6,7,8-Tetrahydrofolate => Dihydrolipolprotein + 5,10-Methylenetetrahydrofolate + Ammonium in the cytosol. glycine cleavage complex (EC 2.1.2.10), encoded by EC958_RS16160 and EC958_RS16155.
- Dihydrolipolprotein + NAD+ => H+ + Lipoylprotein + NADH in the cytosol. glycine-cleavage complex (EC 1.8.1.4), encoded by EC958_RS00665 or (EC958_RS16155 and EC958_RS16150) or (unknown gene and EC958_RS16155 and unknown gene).
- L-serine + 5,6,7,8-Tetrahydrofolate <=> Glycine + H2O + 5,10-Methylenetetrahydrofolate in the cytosol. Glycine Hydroxymethyltransferase, Reversible (EC 2.1.2.1), encoded by 941322.6.2891.peg.
- Acetyl-CoA + Glycine <=> L-2-amino-3-oxobutanoic acid + CoA in the cytosol. glycine C-acetyltransferase (EC 2.3.1.29), encoded by 941322.6.3420_5.peg or 941322.6.4087_4.peg.
- NAD+ + L-threonine => L-2-amino-3-oxobutanoic acid + H+ + NADH in the cytosol. L-threonine dehydrogenase (EC 1.1.1.103), encoded by 941322.6.4086.peg.
- L-threonine => 2-Oxobutanoate + Ammonium in the cytosol. L-Threonine Deaminase (EC 4.3.1.19), encoded by 941322.6.3572_2.peg or 941322.6.4300_3.peg.
- 3-Phospho-D-glycerate + NAD+ <=> 3-phosphonatooxypyruvate(3-) + H+ + NADH in the cytosol. 3-Phospho-D-glycerateNAD+ 2-oxidoreductase (EC 1.1.1.95), encoded by 941322.6.3152.peg.
- 3-phosphonatooxypyruvate(3-) + L-glutamate => 2-Oxoglutarate + O-Phospho-L-serine in the cytosol. Phosphoserine Transaminase (EC 2.6.1.52), encoded by 941322.6.1072_2.peg.
- H2O + O-Phospho-L-serine => phosphate + L-serine in the cytosol. Phosphoserine Phosphatase (L-Serine) (EC 3.1.3.3), encoded by 941322.6.118_4.peg.
- D-serine => Ammonium + Pyruvate in the cytosol. d_Serine deaminase (EC 4.3.1.18), encoded by EC958_RS13630.

Genes: 941322.6.2684_2.peg, 941322.6.3883_2.peg, 941322.6.135.peg, 941322.6.4485.peg, 941322.6.4537.peg, EC958_RS01750, EC958_RS01745, EC958_RS16150, EC958_RS16160, EC958_RS16155, EC958_RS00665, 941322.6.2891.peg, 941322.6.3420_5.peg, 941322.6.4087_4.peg, 941322.6.135_1.peg, 941322.6.4485_1.peg, 941322.6.136_6.peg, 941322.6.3152.peg, 941322.6.1072_2.peg, 941322.6.118_4.peg, EC958_RS13630, 941322.6.987.peg, 941322.6.4086.peg, 941322.6.3572_2.peg, 941322.6.4300_3.peg, 941322.6.137.peg